28188.26 (emmamglass/PATHGENN): Valine, leucine and isoleucine degradation
Organism: Capnocytophaga canimorsus
11 reactions and 10 genes.
The model file names no subsystems; reactions are grouped by the subsystem or pathway that their identifiers have in BiGG, VMH, KEGG or MetaCyc, so a group may be only a fragment of its pathway.
Identifiers like csto:CGC58_09215 are KEGG genes, often of other species, which seem to stand in for this genome's matching genes.

- L-Valine + 2-Oxoglutarate <=> L-Glutamate + 3-Methyl-2-oxobutanoate in the cytosol. Valine Transaminase (EC 2.6.1.42, 2.6.1.6), encoded by csto:CGC58_09215 or ccm:Ccan_19910.
- L-Isoleucine + 2-Oxoglutarate <=> L-Glutamate + 3MOP in the cytosol. Isoleucine Transaminase (EC 2.6.1.42), encoded by csto:CGC58_09215 or ccm:Ccan_19910.
- L-Leucine + 2-Oxoglutarate <=> L-Glutamate + 4MOP in the cytosol. BRANCHED-CHAINAMINOTRANSFERLEU-RXN (EC 2.6.1.42, 2.6.1.6, 2.6.1.67), encoded by csto:CGC58_09215 or ccm:Ccan_19910.
- TPP + 4MOP + H+ <=> 3-Methyl-1-hydroxybutyl-TPP + CO2 in the cytosol. 3-methyl-2-oxobutanoate dehydrogenase, 4-Methyl-2-oxopentanoate transforming (EC 1.2.4.4), encoded by sta:STHERM_c19760 or ran:Riean_0386 or sfc:Spiaf_2502 or vbs:EGM51_15505.
- 3MOP + TPP + H+ <=> 2-Methyl-1-hydroxybutyl-TPP + CO2 in the cytosol. 3-methyl-2-oxobutanoate dehydrogenase, 3-Methyl-2-oxopentanoate transforming (EC 1.2.4.4), encoded by sta:STHERM_c19760 or ran:Riean_0386 or sfc:Spiaf_2502 or vbs:EGM51_15505.
- TPP + H+ + 3-Methyl-2-oxobutanoate <=> CO2 + 2-Methyl-1-hydroxypropyl-TPP in the cytosol. 3-methyl-2-oxobutanoate dehydrogenase (EC 1.2.4.4), encoded by sta:STHERM_c19760 or ran:Riean_0386 or sfc:Spiaf_2502 or vbs:EGM51_15505.
- 2-Methyl-1-hydroxypropyl-TPP + Lipoamide <=> TPP + S-(2-Methylpropionyl)-dihydrolipoamide in the cytosol. 3-methyl-2-oxobutanoate dehydrogenase, 2-Methyl-1-hydroxypropyl-ThPP transforming (EC 1.2.4.4), encoded by sta:STHERM_c19760 or ran:Riean_0386 or sfc:Spiaf_2502 or vbs:EGM51_15505.
- L-methylmalonyl-CoA <=> Succinyl-CoA in the cytosol. (R)-Methylmalonyl-Coa Coa-Carbonylmutase (EC 5.4.99.2), encoded by ccm:Ccan_10880.
- L-methylmalonyl-CoA <=> D-methylmalonyl-CoA in the cytosol. Methylmalonyl-Coa Epimerase (EC 5.1.99.1), encoded by fpn:ABE65_020965.
- HMG-CoA <=> 3-Methylglutaconyl-CoA + H2O in the cytosol. Methylglutaconyl-Coa Hydratase (EC 4.2.1.18), encoded by ccm:Ccan_11130.
- Dimethylacryloyl-CoA + ATP + H2CO3 => ADP + Phosphate + H+ + 3-Methylglutaconyl-CoA in the cytosol. Beta-Methylcrotonyl-Coa Carboxylase (EC 6.4.1.4), encoded by ccm:Ccan_17930.